Serinicoccus-marinus (paromita98/RECONSTRUCTION-OF-GENOME-SCALE-METABOLIC-MODEL): L-lysine degradation V
Organism: Serinicoccus marinus
5 reactions and 1 gene.

reaction | equation | compartment | EC | gene rule | PMID
rxn00320_c0: lysine racemase | L-Lysine <-> D-Lysine | cytosol | 5.1.1.10, 5.1.1.5 | NZ_CP043808_1_773268_772597 | -
rxn02224_c0: L-2-Aminoadipate-6-semialdehyde:NAD(P)+ 6-oxidoreductase | PPi + alpha-Aminoadipoyl-C6-AMP -> ATP + L-2-Aminoadipate | cytosol | 1.2.1.31 | - | -
rxn01423_c0: L-2-Aminoadipate:2-oxoglutarate aminotransferase | 2-Oxoglutarate + L-2-Aminoadipate <-> L-Glutamate + 2-Oxoadipate | cytosol | 2.6.1.39 | - | -
rxn02226_c0: L-2-Aminoadipate-6-semialdehyde:NAD+ 6-oxidoreductase | H2O + NAD + 2-Aminoadipate 6-semialdehyde <-> 2 H+ + NADH + L-2-Aminoadipate | cytosol | 1.2.1.31 | - | -
rxn02227_c0: L-2-Aminoadipate-6-semialdehyde:NADP+ 6-oxidoreductase | H2O + NADP + 2-Aminoadipate 6-semialdehyde <-> 2 H+ + NADPH + L-2-Aminoadipate | cytosol | 1.2.1.31 | - | -